Cardiolipin Biosynthesis CL(i-14:0/i-16:0/18:0/a-21:0) (SMP0569867)

Organism: Bos taurus
Category: Metabolite Pathway / Metabolic
Propagated by homology from SMP0446816

Summary:
Cardiolipin (CL) is an important component of the inner mitochondrial membrane where it constitutes about 20% of the total lipid composition. It is essential for the optimal function of numerous enzymes that are involved in mitochondrial energy metabolism (Wikipedia). Cardiolipin biosynthesis occurs mainly in the mitochondria, but there also exists an alternative synthesis route for CDP-diacylglycerol that takes place in the endoplasmic reticulum. This second route may supplement this pathway. All membrane-localized enzymes are coloured dark green in the image. First, dihydroxyacetone phosphate (or glycerone phosphate) from glycolysis is used by the cytosolic enzyme glycerol-3-phosphate dehydrogenase [NAD(+)] to synthesize sn-glycerol 3-phosphate. Second, the mitochondrial outer membrane enzyme glycerol-3-phosphate acyltransferase esterifies an acyl-group to the sn-1 position of sn-glycerol 3-phosphate to form 1-acyl-sn-glycerol 3-phosphate (lysophosphatidic acid or LPA). Third, the enzyme 1-acyl-sn-glycerol-3-phosphate acyltransferase converts LPA into phosphatidic acid (PA or 1,2-diacyl-sn-glycerol 3-phosphate) by esterifying an acyl-group to the sn-2 position of the glycerol backbone. PA is then transferred to the inner mitochondrial membrane to continue cardiolipin synthesis. Fourth, magnesium-dependent phosphatidate cytidylyltransferase catalyzes the conversion of PA into CDP-diacylglycerol. Fifth, CDP-diacylglycerol--glycerol-3-phosphate 3-phosphatidyltransferase synthesizes phosphatidylglycerophosphate (PGP). Sixth, phosphatidylglycerophosphatase and protein-tyrosine phosphatase dephosphorylates PGP to form phosphatidylglycerol (PG). Last, cardiolipin synthase catalyzes the synthesis of cardiolipin by transferring a phosphatidyl group from a second CDP-diacylglycerol to PG. It requires a divalent metal cation cofactor.

Reactions among these elements:
1. Dihydroxyacetone phosphate + NADH => Glycerol 3-phosphate + NAD; catalyst: Glycerol-3-phosphate dehydrogenase [NAD(+)], cytoplasmic (GPD1)
2. Isotetradecanoyl-CoA + Glycerol 3-phosphate => Coenzyme A + LysoPA(i-14:0/0:0); catalyst: Glycerol-3-phosphate acyltransferase
3. LysoPA(i-14:0/0:0) + Isohexadecanoyl-CoA => PA(i-14:0/i-16:0) + Coenzyme A; catalyst: 1-Acyl-sn-glycerol-3-phosphate acyltransferase epsilon
4. Cytidine triphosphate + PA(i-14:0/i-16:0) => Pyrophosphate + CDP-DG(i-14:0/i-16:0); catalyst: Phosphatidate cytidylyltransferase 2
5. CDP-DG(i-14:0/i-16:0) + Glycerol 3-phosphate => PGP(i-14:0/i-16:0) + Cytidine monophosphate; catalyst: CDP-diacylglycerol--glycerol-3-phosphate 3-phosphatidyltransferase, mitochondrial

Proteins:
Glycerol-3-phosphate dehydrogenase [NAD(+)], cytoplasmic (GPD1, Q5EA88); Glycerol-3-phosphate dehydrogenase [NAD(+)], cytoplasmic (GPD1, Q2HJE6); Phosphatidate cytidylyltransferase 2 (CDS2, A0JNC1); CDP-diacylglycerol--glycerol-3-phosphate 3-phosphatidyltransferase, mitochondrial (PGS1, Q2KJ28); Glycerol-3-phosphate acyltransferase; 1-Acyl-sn-glycerol-3-phosphate acyltransferase epsilon; Phosphatidylglycerophosphatase and protein-tyrosine phosphatase 1; Cardiolipin synthase

Genes in the diagram:
GPAM, AGPAT4, PTPMT1, CRLS1

Metabolites:
CDP-DG(i-14:0/i-16:0); Coenzyme A; Cytidine monophosphate; Cytidine triphosphate; Dihydroxyacetone phosphate; Glycerol 3-phosphate; Hydrogen Ion; Isohexadecanoyl-CoA; Isotetradecanoyl-CoA; LysoPA(i-14:0/0:0); NAD; NADH; PA(i-14:0/i-16:0); PG(16:0/16:0); PGP(i-14:0/i-16:0); Phosphate; Pyrophosphate; Water

References:
PMID 16305752, PMID 16276094, PMID 19393038